syringate degradation in an organism or community that the file does not name
Subsystem of metaCycRxns (SysBioChalmers/RAVEN), a genome-scale metabolic model of an organism or community that the file does not name. It holds 9 reactions.

1. syringae O-demethylase
   Syringic acid + H4PteGlun -> 5-METHYL-THF-GLU-N + 3-O-Methylgallate

2. 3-O-methylgallate 4,5-dioxygenase
   3-O-Methylgallate + O2 -> 2-Pyrone-4,6-dicarboxylate + Methanol + H+

3. 2-oxo-2H-pyran-4,6-dicarboxylate lactonohydrolase, EC 3.1.1.57
   2-Pyrone-4,6-dicarboxylate + H2O -> 4-Oxalomesaconate + H+

4. 4-oxalomesaconate keto---enol-isomerase, EC 5.3.2.8
   4-Oxalomesaconate <-> 4-Carboxy-2-hydroxy-cis,cis-muconate

5. tetrahydrofolate-dependent 3- O-methylgallate O-demethylase, EC 2.1.1.341
   3-O-Methylgallate + H4PteGlun -> 5-METHYL-THF-GLU-N + Gallate
   Evidence: PMID 15743951

6. 3-methylgallate 3,4-dioxygenase
   3-O-Methylgallate + O2 -> (2Z,4Z)-2-hydroxy-4-(2-methoxy-2-oxoethylidene)pent-2-enedioate + H+
   Evidence: PMID 15262932

7. RXN-10893
   (2Z,4Z)-2-hydroxy-4-(2-methoxy-2-oxoethylidene)pent-2-enedioate + H2O -> (1Z,3Z)-4-hydroxybuta-1,3-diene-1,2,4-tricarboxylate + Methanol + H+

8. RXN-13747
   (1Z,3Z)-4-hydroxybuta-1,3-diene-1,2,4-tricarboxylate -> 4-Carboxy-2-hydroxy-cis,cis-muconate

9. Oxaloacetate carboxy-lyase, EC 4.1.1.112
   Oxaloacetate + H+ -> CO2 + Pyruvate